AGORA2 Staphylococcus hominis SK119: Phenylpropanoid biosynthesis
Organism: Staphylococcus hominis SK119
4 reactions and 2 genes.

- Coniferaldehyde + H2O + NADP+ <-> Ferulate + 2 H+ + NADPH in the cytosol. Coniferyl aldehyde:NADP oxidoreductase, encoded by STAHO0001_RS05255 or WP_002448972.1.
- Coniferaldehyde + H2O + NAD+ <-> Ferulate + 2 H+ + NADH in the cytosol. Coniferyl aldehyde:NAD oxidoreductase, encoded by WP_002448972.1 or STAHO0001_RS05255.
- H2O + NADP+ + Sinapaldehyde <-> 2 H+ + NADPH + Sinapate in the cytosol. sinapoyl aldehyde:NADP oxidoreductase, encoded by STAHO0001_RS05255 or WP_002448972.1.
- H2O + NAD+ + Sinapaldehyde <-> 2 H+ + NADH + Sinapate in the cytosol. sinapoyl aldehyde:NAD oxidoreductase, encoded by WP_002448972.1 or STAHO0001_RS05255.